1196180.3 (emmamglass/PATHGENN): Drug metabolism - other enzymes
Organism: Listeria monocytogenes serotype 1/2a str. 02-5993
5 reactions and 10 genes.
The model file names no subsystems; reactions are grouped by the subsystem or pathway that their identifiers have in BiGG, VMH, KEGG or MetaCyc, so a group may be only a fragment of its pathway.
Gene identifiers with a prefix, such as sagp:V193_04415, appear to be sequence matches in KEGG and can belong to other species.

- 5'-Deoxy-5-fluorocytidine + H2O + H+ <-> Doxifluridine + NH3 in the cytosol. 5'-deoxy-5-fluorocytidine aminohydrolase (EC 3.5.4.5), encoded by sagp:V193_04415 or lmo:lmo1463.
- 6-Thioinosine 5'-monophosphate + H2O + NAD <-> 6-Thioxanthine 5'-monophosphate + NADH + H+ in the cytosol. 6-thioinosine 5'-monophosphate:NAD+ oxidoreductase (EC 1.1.1.205), encoded by lmo:lmo0132 or lmo:lmo2758 or mif:Metin_1180 or halp:DOS48_04445.
- H2O + ATP + L-Glutamine + 6-Thioxanthine 5'-monophosphate <-> 6-Thioguanosine monophosphate + PPi + AMP + L-Glutamate + 3 H+ in the cytosol. 6-Thioxanthine 5'-Monophosphate:L-Glutamine Amido-Ligase (Amp-Forming) (EC 6.3.5.2), encoded by lmn:LM5578_1179 or lpp:lpp2859.
- Floxuridine + ATP <-> 5-Fluorodeoxyuridine monophosphate + ADP + H+ in the cytosol. ATP:5-fluorodeoxyuridine 5'-phosphotransferase (EC 2.7.1.21), encoded by lmn:LM5578_2739.
- 5-Fluorouridine + ATP <-> 5-Fluorouridine monophosphate + ADP + H+ in the cytosol. ATP:5-fluorouridine 5'-phosphotransferase (EC 2.7.1.48), encoded by lmo:lmo1497.